AGORA2 Paenibacillus sp HW567: Thiamine metabolism
Organism: Paenibacillus sp HW567
8 reactions and 13 genes.
Reactions are grouped by the subsystem they have in other AGORA2 strains.

1. 4-amino-5-hydroxymethyl-2-methylpyrimidine synthetase
   5-amino-1-(5-phospho-D-ribosyl)imidazole + H2O → 4-Amino-5-hydroxymethyl-2-methylpyrimidine + glycolaldehyde + 0.5 O2 + phosphate  (cytoplasm)
   Genes: B212_RS32560

2. hydroxymethylpyrimidine kinase (ATP), EC 2.7.1.49
   4-Amino-5-hydroxymethyl-2-methylpyrimidine + ATP → 4-Amino-2-methyl-5-phosphomethylpyrimidine + ADP + H+  (cytoplasm)
   Genes: B212_RS0113480

3. phosphomethylpyrimidine kinase, EC 2.7.4.7
   4-Amino-2-methyl-5-phosphomethylpyrimidine + ATP → 2-Methyl-4-amino-5-hydroxymethylpyrimidine diphosphate + ADP  (cytoplasm)
   Genes: B212_RS0113480

4. thiamine-phosphate diphosphorylase, EC 2.5.1.3
   2-Methyl-4-amino-5-hydroxymethylpyrimidine diphosphate + 4-Methyl-5-(2-phosphoethyl)-thiazole + H+ → Diphosphate + Thiamin monophosphate  (cytoplasm)
   Genes: B212_RS31660 or B212_RS0113485

5. 4-amino-2-methyl-5-phosphomethylpyrimidine synthetase
   5-amino-1-(5-phospho-D-ribosyl)imidazole + H2O + NAD+ → 4-Amino-2-methyl-5-phosphomethylpyrimidine + 2 Formate + 3 H+ + NADH  (cytoplasm)

6. hydroxyethylthiazole kinase, EC 2.7.1.50
   4-Methyl-5-(2-hydroxyethyl)-thiazole + ATP → 4-Methyl-5-(2-phosphoethyl)-thiazole + ADP + H+  (cytoplasm)
   Genes: B212_RS0113475

7. thiazole phosphate synthesis
   ATP + L-cysteine + 1-deoxy-D-xylulose 5-phosphate + L-tyrosine → 4-Hydroxy-benzyl alcohol + 4-Methyl-5-(2-phosphoethyl)-thiazole + L-alanine + AMP + CO2 + H2O + H+ + Diphosphate  (cytoplasm)
   Genes: B212_RS0116475 and (B212_RS0127665 or B212_RS0129165 or B212_RS0104170 or B212_RS0104735) and unknown genes and (B212_RS0102960 or B212_RS0110695)

8. Thiamin Pyrophosphokinase (Ec 2.7.6.2)
   ATP + Thiamin → AMP + H+ + Thiamine diphosphate  (cytoplasm)
   Genes: B212_RS0110710